Ascorbate and aldarate metabolism in Pseudomonas fluorescens PfO-1
Subsystem of AGORA 1.03 Pseudomonas fluorescens PfO-1, a genome-scale metabolic model of Pseudomonas fluorescens PfO-1. It holds 7 reactions and 10 genes.

1. L-Arabinono-1,4-lactone lactonohydrolase (AB14LACH)
   L-Arabinono-1,4-lactone + H2O <=> L-Arabinonate + H+  (cytosol)
   Genes: g.353.peg.1775

2. L-Arabinonate hydro-lyase (ARABTH)
   L-Arabinonate <=> 2-Dehydro-3-deoxy-L-pentonate + H2O  (cytosol)
   Genes: g.353.peg.3314

3. 2-Dehydro-3-deoxy-L-arabinonate hydro-lyase (2DDPENTHL)
   2-Dehydro-3-deoxy-L-pentonate => 2,5-Dioxopentanoate + H2O  (cytosol)
   Genes: g.353.peg.4197 or g.353.peg.4378

4. 5-Dehydro-4-deoxy-D-glucarate hydro-lyase (decarboxylating) (D4DGCD)
   5-Dehydro-4-deoxy-D-glucarate + H+ <=> 2,5-Dioxopentanoate + CO2 + H2O  (cytosol)
   Genes: g.353.peg.5405 or g.353.peg.695

5. galactarate dehydratase (GALCTD), EC 4.2.1.42
   D-Galactarate => 5-Dehydro-4-deoxy-D-glucarate + H2O  (cytosol)
   Genes: g.353.peg.5735 or (g.353.peg.545 or g.353.peg.3250)

6. glucarate dehydratase (GLCRD), EC 4.2.1.40
   D-glucarate(2-) => 5-Dehydro-4-deoxy-D-glucarate + H2O  (cytosol)
   Genes: g.353.peg.2936

7. D-glucarate hydro-lyase (GLCRHL)
   D-glucarate(2-) => 2-Dehydro-3-deoxy-D-glucarate + H2O  (cytosol)
   Genes: g.353.peg.2936